Glycine, serine and threonine metabolism in Streptococcus sanguinis SK36
Subsystem of KBase model GCF_000014205.1, a genome-scale metabolic model of Streptococcus sanguinis SK36. It holds 17 reactions and 21 genes.
The model file names no subsystems; reactions are grouped by the subsystem or pathway that their identifiers have in BiGG, VMH, KEGG or MetaCyc, so a group may be only a fragment of its pathway.

reaction | equation | compartment | EC | gene rule | PMID
rxn00337_c0: ATP:L-aspartate 4-phosphotransferase | ATP + L-Aspartate <-> ADP + 4-Phospho-L-aspartate | cytosol | 2.7.2.4 | SSA_1943 | -
rxn01643_c0: L-Aspartate-4-semialdehyde:NADP+ oxidoreductase (phosphorylating) | NADPH + H+ + 4-Phospho-L-aspartate -> NADP + Phosphate + L-Aspartate4-semialdehyde | cytosol | 1.2.1.11 | SSA_1194 | -
rxn01301_c0: L-Homoserine:NAD+ oxidoreductase | NAD + L-Homoserine <-> NADH + H+ + L-Aspartate4-semialdehyde | cytosol | 1.1.1.3 | SSA_1043 | -
rxn01302_c0: L-Homoserine:NADP+ oxidoreductase | NADP + L-Homoserine <-> NADPH + H+ + L-Aspartate4-semialdehyde | cytosol | 1.1.1.3 | SSA_1043 | -
rxn01102_c0: ATP:(R)-glycerate 3-phosphotransferase | ATP + Glycerate <-> ADP + H+ + 3-Phosphoglycerate | cytosol | 2.7.1.31 | SSA_0883 and SSA_1824 | -
rxn01101_c0: 3-Phospho-D-glycerate:NAD+ 2-oxidoreductase | NAD + 3-Phosphoglycerate <-> NADH + H+ + 3-Phosphonooxypyruvate | cytosol | 1.1.1.95 | SSA_1713 | -
rxn02914_c0: 3-Phosphoserine:2-oxoglutarate aminotransferase | 2-Oxoglutarate + phosphoserine <-> L-Glutamate + 3-Phosphonooxypyruvate | cytosol | 2.6.1.52 | SSA_1715 | -
rxn01013_c0: D-Glycerate:NADP+ 2-oxidoreductase | NADP + Glycerate <-> NADPH + H+ + Hydroxypyruvate | cytosol | 1.1.1.79, 1.1.1.81 | SSA_2085 | -
rxn01011_c0: D-Glycerate:NAD+ 2-oxidoreductase | NAD + Glycerate <-> NADH + H+ + Hydroxypyruvate | cytosol | 1.1.1.26, 1.1.1.29, 1.1.1.81 | SSA_2085 | -
rxn01300_c0: ATP:L-homoserine O-phosphotransferase | ATP + L-Homoserine <-> ADP + H+ + O-Phospho-L-homoserine | cytosol | 2.7.1.39 | SSA_1044 | -
rxn01069_c0: O-phospho-L-homoserine phosphate-lyase (adding water;L-threonine-forming) | H2O + O-Phospho-L-homoserine -> Phosphate + L-Threonine | cytosol | 4.2.3.1, 4.2.99.2 | SSA_0095 | -
rxn00737_c0: L-threonine ammonia-lyase (2-oxobutanoate-forming) | L-Threonine -> NH3 + 2-Oxobutyrate | cytosol | 4.3.1.19 | SSA_1967 | -
rxn00541_c0: L-threonine acetaldehyde-lyase (glycine-forming) | L-Threonine <-> Glycine + Acetaldehyde | cytosol | 4.1.2.5 | SSA_0293 and SSA_0294 | -
rxn00692_c0: 5,10-Methylenetetrahydrofolate:glycine hydroxymethyltransferase | H2O + Glycine + 5-10-Methylenetetrahydrofolate <-> L-Serine + Tetrahydrofolate | cytosol | 2.1.2.1 | SSA_1155 | -
rxn00165_c0: L-serine ammonia-lyase | L-Serine -> NH3 + Pyruvate | cytosol | 4.2.1.13, 4.3.1.17, 4.3.1.19 | SSA_2361 and SSA_2362 | -
rxn01964_c0: L-serine hydro-lyase [adding 1-C-(indol-3-yl)glycerol 3-phosphate; L-tryptophan and glyceraldehyde-3-phosphate-forming] | L-Serine + Indoleglycerol phosphate -> H2O + L-Tryptophan + Glyceraldehyde3-phosphate | cytosol | 4.2.1.20 | SSA_0638 and SSA_0631 and SSA_0637 | -
rxn00420_c0: O-phospho-L-serine phosphohydrolase | H2O + phosphoserine -> Phosphate + L-Serine | cytosol | 3.1.3.3 | SSA_0508 and SSA_0882 | -

Genes: SSA_2361, SSA_2362, SSA_1943, SSA_0883, SSA_1824, SSA_1155, SSA_1043, SSA_1194, SSA_1967, SSA_2085, SSA_1044, SSA_0508, SSA_0882, SSA_0095, SSA_1713, SSA_0293, SSA_0294, SSA_0638, SSA_0631, SSA_0637, SSA_1715